De Novo Triacylglycerol Biosynthesis TG(10:0/16:0/14:0) (SMP0101167, PW102207)

Organism: Mus musculus
Category: Metabolic

Summary:
A triglyceride (TG, triacylglycerol, TAG, or triacylglyceride) is an ester derived from glycerol and three fatty acids. Triglycerides are the main constituents of body fat in humans and other animals, as well as vegetable fat. They are also present in the blood to enable the bidirectional transference of adipose fat and blood glucose from the liver, and are a major component of human skin oils (Wikipedia). De novo biosynthesis of triglycerides is also known as the phosphatidic acid pathway, and it is mainly associated with the liver and adipose tissue. All membrane-localized enzymes are coloured dark green in the image. First, dihydroxyacetone phosphate (or glycerone phosphate) from glycolysis is used by the cytosolic enzyme glycerol-3-phosphate dehydrogenase [NAD(+)] to synthesize sn-glycerol 3-phosphate. Second, the mitochondrial outer membrane enzyme glycerol-3-phosphate acyltransferase esterifies an acyl-group to the sn-1 position of sn-glycerol 3-phosphate to form 1-acyl-sn-glycerol 3-phosphate (lysophosphatidic acid or LPA). The next three steps are localized to the endoplasmic reticulum membrane. The enzyme 1-acyl-sn-glycerol-3-phosphate acyltransferase converts LPA into phosphatidic acid (1,2-diacyl-sn-glycerol 3-phosphate) by esterifying an acyl-group to the sn-2 position of the glycerol backbone. Next, magnesium-dependent phosphatidate phosphatase catalyzes the conversion of phosphatidic acid into diacylglycerol. Last, the enzyme diacylglycerol O-acyltransferase synthesizes triacylglycerol from diacylglycerol and a fatty acyl-CoA.

Steps:
1. NADH + Dihydroxyacetone phosphate + Hydrogen Ion => NAD + Glycerol 3-phosphate; catalysed by Glycerol-3-phosphate dehydrogenase [NAD(+)], cytoplasmic (Gpd1)
2. Decanoyl-CoA + Glycerol 3-phosphate => Coenzyme A + LPA(10:0/0:0); catalysed by Glycerol-3-phosphate acyltransferase 1, mitochondrial (Gpam)
3. Transport: LPA(10:0/0:0) [Mitochondrial Outer Membrane] => LPA(10:0/0:0) [Endoplasmic Reticulum Membrane]
4. Palmityl-CoA + LPA(10:0/0:0) => Coenzyme A + PA(10:0/16:0); catalysed by 1-acyl-sn-glycerol-3-phosphate acyltransferase beta (Agpat2)
5. Water + PA(10:0/16:0) => DG(10:0/16:0/0:0) + Phosphate; catalysed by Phosphatidate phosphatase LPIN1 (Lpin1)
6. DG(10:0/16:0/0:0) + Tetradecanoyl-CoA => Coenzyme A + TG(10:0/16:0/14:0); catalysed by Diacylglycerol O-acyltransferase 1 (Dgat1)

Linked pathways:
Glycolysis via Dihydroxyacetone phosphate

Proteins:
Diacylglycerol O-acyltransferase 1 (Dgat1, Q9Z2A7); Glycerol-3-phosphate acyltransferase 1, mitochondrial (Gpam, Q61586); Phosphatidate phosphatase LPIN1 (Lpin1, Q91ZP3); 1-acyl-sn-glycerol-3-phosphate acyltransferase beta (Agpat2, Q8K3K7); Glycerol-3-phosphate dehydrogenase [NAD(+)], cytoplasmic (Gpd1, P13707)

Metabolites:
Coenzyme A; DG(10:0/16:0/0:0); Decanoyl-CoA; Dihydroxyacetone phosphate; Glycerol 3-phosphate; Hydrogen Ion; LPA(10:0/0:0); NAD; NADH; PA(10:0/16:0); Palmityl-CoA; Phosphate; TG(10:0/16:0/14:0); Tetradecanoyl-CoA; Water